AGORA2 Campylobacter coli 84 2: Peptide metabolism
Organism: Campylobacter coli 84 2
18 reactions and 2 genes.

1. Hydrolysis of L-alanyl-L-aspartate (ALAASP1c), EC 3.4.11.23
   L-alanyl-L-aspartate + H2O <=> L-alanine + L-aspartate  (cytosol)
   Genes: CCO12_RS08025 or CCO12_RS05780

2. Hydrolysis of L-alanyl-L-glutamine (ALAGLN1c), EC 3.4.11.23
   L-alanyl-L-glutamine + H2O <=> L-alanine + L-glutamine  (cytosol)
   Genes: CCO12_RS08025 or CCO12_RS05780

3. Hydrolysis of L-alanyl-L-glutamate (ALAGLU1c), EC 3.4.11.23
   L-alanyl-L-glutamate + H2O <=> L-alanine + L-glutamate  (cytosol)
   Genes: CCO12_RS08025 or CCO12_RS05780

4. Hydrolysis of L-alanylglycine (ALAGLY1c), EC 3.4.11.23
   L-alanylglycine + H2O <=> L-alanine + Glycine  (cytosol)
   Genes: CCO12_RS08025 or CCO12_RS05780

5. Hydrolysis of L-alanyl-L-histidine (ALAHIS1c), EC 3.4.11.23
   L-alanyl-L-histidine + H2O <=> L-alanine + L-histidine  (cytosol)
   Genes: CCO12_RS08025 or CCO12_RS05780

6. Hydrolysis of L-alanyl-L-leucine (ALALEU1c), EC 3.4.11.23
   L-alanyl-L-leucine + H2O <=> L-alanine + L-leucine  (cytosol)
   Genes: CCO12_RS08025 or CCO12_RS05780

7. Hydrolysis of L-alanyl-L-threonine (ALATHR1c), EC 3.4.11.23
   L-alanyl-L-threonine + H2O <=> L-alanine + L-threonine  (cytosol)
   Genes: CCO12_RS08025 or CCO12_RS05780

8. Hydrolysis of L-methionyl-L-alanine (METALA1c), EC 3.4.11.23
   H2O + L-methionyl-L-alanine <=> L-alanine + L-methionine  (cytosol)
   Genes: CCO12_RS08025 or CCO12_RS05780

9. Hydrolysis of Glycyl-L-methionine (GLYMET1c), EC 3.4.11.23
   Glycyl-L-methionine + H2O <=> Glycine + L-methionine  (cytosol)
   Genes: CCO12_RS08025 or CCO12_RS05780

10. Hydrolysis of Glycyl-L-asparagine (GLYASN1c), EC 3.4.11.23
   Glycyl-L-asparagine + H2O <=> L-asparagine + Glycine  (cytosol)
   Genes: CCO12_RS08025 or CCO12_RS05780

11. Hydrolysis of Glycyl-L-aspartate (GLYASP1c), EC 3.4.11.23
   Glycyl-L-aspartate + H2O <=> L-aspartate + Glycine  (cytosol)
   Genes: CCO12_RS08025 or CCO12_RS05780

12. Hydrolysis of Glycyl-L-glutamine (GLYGLN1c), EC 3.4.11.23
   Glycyl-L-glutamine + H2O <=> L-glutamine + Glycine  (cytosol)
   Genes: CCO12_RS08025 or CCO12_RS05780

13. Hydrolysis of Glycyl-L-glutamate (GLYGLU1c), EC 3.4.11.23
   Glycyl-L-glutamate + H2O <=> L-glutamate + Glycine  (cytosol)
   Genes: CCO12_RS08025 or CCO12_RS05780

14. Hydrolysis of Glycylleucine (GLYLEUHYDROc), EC 3.4.11.2
   Glycylleucine + H2O <=> Glycine + L-leucine  (cytosol)
   Genes: CCO12_RS08025 or CCO12_RS05780

15. Hydrolysis of Glycylphenylalanine (GLYPHEHYc), EC 3.4.11.2
   Glycylphenylalanine + H2O <=> Glycine + L-phenylalanine  (cytosol)
   Genes: CCO12_RS08025 or CCO12_RS05780

16. Hydrolysis of Prolylglycine (GLYPROPRO1c), EC 3.4.13.18
   Glycylproline + H2O <=> Glycine + L-proline  (cytosol)
   Genes: CCO12_RS08025 or CCO12_RS05780

17. Hydrolysis of Glycyl-L-tyrosine (GLYTYR1c), EC 3.4.11.23
   Glycyl-L-tyrosine + H2O <=> Glycine + L-tyrosine  (cytosol)
   Genes: CCO12_RS08025 or CCO12_RS05780

18. Gly-Cys aminopeptidase (AMPTASEGC)
   Gly-Cys + H2O => L-cysteine + Glycine  (cytosol)
   Genes: CCO12_RS08025 or CCO12_RS05780

Genes: CCO12_RS08025, CCO12_RS05780